Merged_Matrix_Aarash_Sampling (opencobra/cobratoolbox): Reactions with no subsystem (part 46 of 165)
Organism: Escherichia coli str. K-12 substr. MG1655
21493 reactions and 207 genes.

reaction | equation | compartment | EC | gene rule | PMID
tl_elo_b2313_4_rib2 | 640 H2O + rib_70_elo1_b2313_4_cplx → 640 EF-G.GDP + 640 EF-Tu.GDP + 36 ala1_tRNA + 16 ala2_tRNA + 16 arg1_tRNA + 8 argU_tRNA + 4 argX_tRNA + 8 asn1_tRNA + 24 asp1_tRNA + 12 cysT_tRNA + 4 fmet_tRNA + 8 gln1_tRNA + 8 gln2_tRNA + 20 glu1_tRNA + 36 gly1_tRNA + 12 glyU_tRNA + 1280 H+ + 4 hisR_tRNA + 56 ile1_tRNA + 8 ile2_tRNA + 40 leu1_tRNA + 20 leu2_tRNA + 8 leuU_tRNA + 4 leuZ_tRNA + 12 lys1_tRNA + 3220 mg2 + 68 phe1_tRNA + 1280 Phosphate + 4 pro1_tRNA + 4 proL_tRNA + rib_70_elo2_b2313_4_cplx + 8 ser1_tRNA + 4 ser2_tRNA + 12 ser3_tRNA + 16 serT_tRNA + 28 serV_tRNA + 12 thr1_tRNA + 4 thr2_tRNA + 8 thr3_tRNA + 4 thrU_tRNA + 16 trpT_tRNA + 20 tyr1_tRNA + 36 val1_tRNA + 12 val2_tRNA + 24 val3_tRNA | several | - | - | -
tl_elo_b2313_9_rib1 | 1449 EF-G.GTP + 90 EF-Tu.GTP.ala1-tRNA + 36 EF-Tu.GTP.ala2-tRNA + 36 EF-Tu.GTP.arg1-tRNA + 18 EF-Tu.GTP.argU-tRNA + 9 EF-Tu.GTP.argX-tRNA + 18 EF-Tu.GTP.asn1-tRNA + 54 EF-Tu.GTP.asp1-tRNA + 27 EF-Tu.GTP.cysT-tRNA + 18 EF-Tu.GTP.gln1-tRNA + 18 EF-Tu.GTP.gln2-tRNA + 45 EF-Tu.GTP.glu1-tRNA + 81 EF-Tu.GTP.gly1-tRNA + 27 EF-Tu.GTP.glyU-tRNA + 9 EF-Tu.GTP.hisR-tRNA + 126 EF-Tu.GTP.ile1-tRNA + 18 EF-Tu.GTP.ile2-tRNA + 90 EF-Tu.GTP.leu1-tRNA + 45 EF-Tu.GTP.leu2-tRNA + 18 EF-Tu.GTP.leuU-tRNA + 9 EF-Tu.GTP.leuZ-tRNA + 27 EF-Tu.GTP.lys1-tRNA + 153 EF-Tu.GTP.phe1-tRNA + 9 EF-Tu.GTP.pro1-tRNA + 9 EF-Tu.GTP.proL-tRNA + 18 EF-Tu.GTP.ser1-tRNA + 9 EF-Tu.GTP.ser2-tRNA + 27 EF-Tu.GTP.ser3-tRNA + 36 EF-Tu.GTP.serT-tRNA + 63 EF-Tu.GTP.serV-tRNA + 27 EF-Tu.GTP.thr1-tRNA + 9 EF-Tu.GTP.thr2-tRNA + 18 EF-Tu.GTP.thr3-tRNA + 9 EF-Tu.GTP.thrU-tRNA + 36 EF-Tu.GTP.trpT-tRNA + 45 EF-Tu.GTP.tyr1-tRNA + 81 EF-Tu.GTP.val1-tRNA + 27 EF-Tu.GTP.val2-tRNA + 54 EF-Tu.GTP.val3-tRNA + 7245 mg2 + rib_ini_b2313_9 → rib_70_elo1_b2313_9_cplx | several | - | - | -
tl_elo_b2313_9_rib2 | 1440 H2O + rib_70_elo1_b2313_9_cplx → 1440 EF-G.GDP + 1440 EF-Tu.GDP + 81 ala1_tRNA + 36 ala2_tRNA + 36 arg1_tRNA + 18 argU_tRNA + 9 argX_tRNA + 18 asn1_tRNA + 54 asp1_tRNA + 27 cysT_tRNA + 9 fmet_tRNA + 18 gln1_tRNA + 18 gln2_tRNA + 45 glu1_tRNA + 81 gly1_tRNA + 27 glyU_tRNA + 2880 H+ + 9 hisR_tRNA + 126 ile1_tRNA + 18 ile2_tRNA + 90 leu1_tRNA + 45 leu2_tRNA + 18 leuU_tRNA + 9 leuZ_tRNA + 27 lys1_tRNA + 7245 mg2 + 153 phe1_tRNA + 2880 Phosphate + 9 pro1_tRNA + 9 proL_tRNA + rib_70_elo2_b2313_9_cplx + 18 ser1_tRNA + 9 ser2_tRNA + 27 ser3_tRNA + 36 serT_tRNA + 63 serV_tRNA + 27 thr1_tRNA + 9 thr2_tRNA + 18 thr3_tRNA + 9 thrU_tRNA + 36 trpT_tRNA + 45 tyr1_tRNA + 81 val1_tRNA + 27 val2_tRNA + 54 val3_tRNA | several | - | - | -
tl_elo_b2317_12_rib1 | 2616 EF-G.GTP + 168 EF-Tu.GTP.ala1-tRNA + 84 EF-Tu.GTP.ala2-tRNA + 84 EF-Tu.GTP.arg1-tRNA + 12 EF-Tu.GTP.argU-tRNA + 12 EF-Tu.GTP.argX-tRNA + 84 EF-Tu.GTP.asn1-tRNA + 96 EF-Tu.GTP.asp1-tRNA + 12 EF-Tu.GTP.cysT-tRNA + 24 EF-Tu.GTP.gln1-tRNA + 84 EF-Tu.GTP.glu1-tRNA + 144 EF-Tu.GTP.gly1-tRNA + 24 EF-Tu.GTP.glyT-tRNA + 24 EF-Tu.GTP.glyU-tRNA + 96 EF-Tu.GTP.hisR-tRNA + 252 EF-Tu.GTP.ile1-tRNA + 12 EF-Tu.GTP.ile2-tRNA + 156 EF-Tu.GTP.leu1-tRNA + 96 EF-Tu.GTP.leu2-tRNA + 72 EF-Tu.GTP.leuU-tRNA + 24 EF-Tu.GTP.leuZ-tRNA + 96 EF-Tu.GTP.lys1-tRNA + 72 EF-Tu.GTP.met1-tRNA + 204 EF-Tu.GTP.phe1-tRNA + 72 EF-Tu.GTP.pro1-tRNA + 12 EF-Tu.GTP.proL-tRNA + 12 EF-Tu.GTP.ser2-tRNA + 24 EF-Tu.GTP.ser3-tRNA + 24 EF-Tu.GTP.serT-tRNA + 24 EF-Tu.GTP.serV-tRNA + 48 EF-Tu.GTP.thr1-tRNA + 12 EF-Tu.GTP.thr2-tRNA + 36 EF-Tu.GTP.thr3-tRNA + 12 EF-Tu.GTP.thrU-tRNA + 24 EF-Tu.GTP.trpT-tRNA + 120 EF-Tu.GTP.tyr1-tRNA + 120 EF-Tu.GTP.val1-tRNA + 84 EF-Tu.GTP.val2-tRNA + 60 EF-Tu.GTP.val3-tRNA + 13080 mg2 + rib_ini_b2317_12 → rib_70_elo1_b2317_12_cplx | several | - | - | -
tl_elo_b2317_12_rib2 | 2604 H2O + rib_70_elo1_b2317_12_cplx → 2604 EF-G.GDP + 2604 EF-Tu.GDP + 168 ala1_tRNA + 84 ala2_tRNA + 84 arg1_tRNA + 12 argU_tRNA + 12 argX_tRNA + 84 asn1_tRNA + 96 asp1_tRNA + 12 cysT_tRNA + 12 fmet_tRNA + 24 gln1_tRNA + 84 glu1_tRNA + 144 gly1_tRNA + 24 glyT_tRNA + 24 glyU_tRNA + 5208 H+ + 96 hisR_tRNA + 252 ile1_tRNA + 12 ile2_tRNA + 156 leu1_tRNA + 96 leu2_tRNA + 72 leuU_tRNA + 24 leuZ_tRNA + 84 lys1_tRNA + 72 met1_tRNA + 13080 mg2 + 204 phe1_tRNA + 5208 Phosphate + 72 pro1_tRNA + 12 proL_tRNA + rib_70_elo2_b2317_12_cplx + 12 ser2_tRNA + 24 ser3_tRNA + 24 serT_tRNA + 24 serV_tRNA + 48 thr1_tRNA + 12 thr2_tRNA + 36 thr3_tRNA + 12 thrU_tRNA + 24 trpT_tRNA + 120 tyr1_tRNA + 120 val1_tRNA + 84 val2_tRNA + 60 val3_tRNA | several | - | - | -
tl_elo_b2317_1_rib1 | 218 EF-G.GTP + 14 EF-Tu.GTP.ala1-tRNA + 7 EF-Tu.GTP.ala2-tRNA + 7 EF-Tu.GTP.arg1-tRNA + EF-Tu.GTP.argU-tRNA + EF-Tu.GTP.argX-tRNA + 7 EF-Tu.GTP.asn1-tRNA + 8 EF-Tu.GTP.asp1-tRNA + EF-Tu.GTP.cysT-tRNA + 2 EF-Tu.GTP.gln1-tRNA + 7 EF-Tu.GTP.glu1-tRNA + 12 EF-Tu.GTP.gly1-tRNA + 2 EF-Tu.GTP.glyT-tRNA + 2 EF-Tu.GTP.glyU-tRNA + 8 EF-Tu.GTP.hisR-tRNA + 21 EF-Tu.GTP.ile1-tRNA + EF-Tu.GTP.ile2-tRNA + 13 EF-Tu.GTP.leu1-tRNA + 8 EF-Tu.GTP.leu2-tRNA + 6 EF-Tu.GTP.leuU-tRNA + 2 EF-Tu.GTP.leuZ-tRNA + 8 EF-Tu.GTP.lys1-tRNA + 6 EF-Tu.GTP.met1-tRNA + 17 EF-Tu.GTP.phe1-tRNA + 6 EF-Tu.GTP.pro1-tRNA + EF-Tu.GTP.proL-tRNA + EF-Tu.GTP.ser2-tRNA + 2 EF-Tu.GTP.ser3-tRNA + 2 EF-Tu.GTP.serT-tRNA + 2 EF-Tu.GTP.serV-tRNA + 4 EF-Tu.GTP.thr1-tRNA + EF-Tu.GTP.thr2-tRNA + 3 EF-Tu.GTP.thr3-tRNA + EF-Tu.GTP.thrU-tRNA + 2 EF-Tu.GTP.trpT-tRNA + 10 EF-Tu.GTP.tyr1-tRNA + 10 EF-Tu.GTP.val1-tRNA + 7 EF-Tu.GTP.val2-tRNA + 5 EF-Tu.GTP.val3-tRNA + 1090 mg2 + rib_ini_b2317_1 → rib_70_elo1_b2317_1_cplx | several | - | - | -
tl_elo_b2317_1_rib2 | 217 H2O + rib_70_elo1_b2317_1_cplx → 217 EF-G.GDP + 217 EF-Tu.GDP + 14 ala1_tRNA + 7 ala2_tRNA + 7 arg1_tRNA + argU_tRNA + argX_tRNA + 7 asn1_tRNA + 8 asp1_tRNA + cysT_tRNA + fmet_tRNA + 2 gln1_tRNA + 7 glu1_tRNA + 12 gly1_tRNA + 2 glyT_tRNA + 2 glyU_tRNA + 434 H+ + 8 hisR_tRNA + 21 ile1_tRNA + ile2_tRNA + 13 leu1_tRNA + 8 leu2_tRNA + 6 leuU_tRNA + 2 leuZ_tRNA + 7 lys1_tRNA + 6 met1_tRNA + 1090 mg2 + 17 phe1_tRNA + 434 Phosphate + 6 pro1_tRNA + proL_tRNA + rib_70_elo2_b2317_1_cplx + ser2_tRNA + 2 ser3_tRNA + 2 serT_tRNA + 2 serV_tRNA + 4 thr1_tRNA + thr2_tRNA + 3 thr3_tRNA + thrU_tRNA + 2 trpT_tRNA + 10 tyr1_tRNA + 10 val1_tRNA + 7 val2_tRNA + 5 val3_tRNA | several | - | - | -
tl_elo_b2317_6_rib1 | 1308 EF-G.GTP + 84 EF-Tu.GTP.ala1-tRNA + 42 EF-Tu.GTP.ala2-tRNA + 42 EF-Tu.GTP.arg1-tRNA + 6 EF-Tu.GTP.argU-tRNA + 6 EF-Tu.GTP.argX-tRNA + 42 EF-Tu.GTP.asn1-tRNA + 48 EF-Tu.GTP.asp1-tRNA + 6 EF-Tu.GTP.cysT-tRNA + 12 EF-Tu.GTP.gln1-tRNA + 42 EF-Tu.GTP.glu1-tRNA + 72 EF-Tu.GTP.gly1-tRNA + 12 EF-Tu.GTP.glyT-tRNA + 12 EF-Tu.GTP.glyU-tRNA + 48 EF-Tu.GTP.hisR-tRNA + 126 EF-Tu.GTP.ile1-tRNA + 6 EF-Tu.GTP.ile2-tRNA + 78 EF-Tu.GTP.leu1-tRNA + 48 EF-Tu.GTP.leu2-tRNA + 36 EF-Tu.GTP.leuU-tRNA + 12 EF-Tu.GTP.leuZ-tRNA + 48 EF-Tu.GTP.lys1-tRNA + 36 EF-Tu.GTP.met1-tRNA + 102 EF-Tu.GTP.phe1-tRNA + 36 EF-Tu.GTP.pro1-tRNA + 6 EF-Tu.GTP.proL-tRNA + 6 EF-Tu.GTP.ser2-tRNA + 12 EF-Tu.GTP.ser3-tRNA + 12 EF-Tu.GTP.serT-tRNA + 12 EF-Tu.GTP.serV-tRNA + 24 EF-Tu.GTP.thr1-tRNA + 6 EF-Tu.GTP.thr2-tRNA + 18 EF-Tu.GTP.thr3-tRNA + 6 EF-Tu.GTP.thrU-tRNA + 12 EF-Tu.GTP.trpT-tRNA + 60 EF-Tu.GTP.tyr1-tRNA + 60 EF-Tu.GTP.val1-tRNA + 42 EF-Tu.GTP.val2-tRNA + 30 EF-Tu.GTP.val3-tRNA + 6540 mg2 + rib_ini_b2317_6 → rib_70_elo1_b2317_6_cplx | several | - | - | -
tl_elo_b2317_6_rib2 | 1302 H2O + rib_70_elo1_b2317_6_cplx → 1302 EF-G.GDP + 1302 EF-Tu.GDP + 84 ala1_tRNA + 42 ala2_tRNA + 42 arg1_tRNA + 6 argU_tRNA + 6 argX_tRNA + 42 asn1_tRNA + 48 asp1_tRNA + 6 cysT_tRNA + 6 fmet_tRNA + 12 gln1_tRNA + 42 glu1_tRNA + 72 gly1_tRNA + 12 glyT_tRNA + 12 glyU_tRNA + 2604 H+ + 48 hisR_tRNA + 126 ile1_tRNA + 6 ile2_tRNA + 78 leu1_tRNA + 48 leu2_tRNA + 36 leuU_tRNA + 12 leuZ_tRNA + 42 lys1_tRNA + 36 met1_tRNA + 6540 mg2 + 102 phe1_tRNA + 2604 Phosphate + 36 pro1_tRNA + 6 proL_tRNA + rib_70_elo2_b2317_6_cplx + 6 ser2_tRNA + 12 ser3_tRNA + 12 serT_tRNA + 12 serV_tRNA + 24 thr1_tRNA + 6 thr2_tRNA + 18 thr3_tRNA + 6 thrU_tRNA + 12 trpT_tRNA + 60 tyr1_tRNA + 60 val1_tRNA + 42 val2_tRNA + 30 val3_tRNA | several | - | - | -
tl_elo_b2318_15_rib1 | 4035 EF-G.GTP + 405 EF-Tu.GTP.ala1-tRNA + 60 EF-Tu.GTP.ala2-tRNA + 195 EF-Tu.GTP.arg1-tRNA + 15 EF-Tu.GTP.argU-tRNA + 15 EF-Tu.GTP.argW-tRNA + 75 EF-Tu.GTP.argX-tRNA + 165 EF-Tu.GTP.asn1-tRNA + 225 EF-Tu.GTP.asp1-tRNA + 45 EF-Tu.GTP.cysT-tRNA + 120 EF-Tu.GTP.gln1-tRNA + 60 EF-Tu.GTP.gln2-tRNA + 195 EF-Tu.GTP.glu1-tRNA + 165 EF-Tu.GTP.gly1-tRNA + 75 EF-Tu.GTP.glyU-tRNA + 165 EF-Tu.GTP.hisR-tRNA + 135 EF-Tu.GTP.ile1-tRNA + 15 EF-Tu.GTP.ile2-tRNA + 195 EF-Tu.GTP.leu1-tRNA + 45 EF-Tu.GTP.leu2-tRNA + 30 EF-Tu.GTP.leuU-tRNA + 15 EF-Tu.GTP.leuW-tRNA + 15 EF-Tu.GTP.leuZ-tRNA + 165 EF-Tu.GTP.lys1-tRNA + 75 EF-Tu.GTP.met1-tRNA + 135 EF-Tu.GTP.phe1-tRNA + 105 EF-Tu.GTP.pro1-tRNA + 60 EF-Tu.GTP.pro2-tRNA + 15 EF-Tu.GTP.proL-tRNA + 45 EF-Tu.GTP.proM-tRNA + 45 EF-Tu.GTP.ser1-tRNA + 15 EF-Tu.GTP.ser3-tRNA + 90 EF-Tu.GTP.serV-tRNA + 105 EF-Tu.GTP.thr1-tRNA + 30 EF-Tu.GTP.thr2-tRNA + 60 EF-Tu.GTP.thr3-tRNA + 15 EF-Tu.GTP.thrU-tRNA + 75 EF-Tu.GTP.trpT-tRNA + 180 EF-Tu.GTP.tyr1-tRNA + 225 EF-Tu.GTP.val1-tRNA + 105 EF-Tu.GTP.val2-tRNA + 60 EF-Tu.GTP.val3-tRNA + 20175 mg2 + rib_ini_b2318_15 → rib_70_elo1_b2318_15_cplx | several | - | - | -
tl_elo_b2318_15_rib2 | 4020 H2O + rib_70_elo1_b2318_15_cplx → 4020 EF-G.GDP + 4020 EF-Tu.GDP + 405 ala1_tRNA + 60 ala2_tRNA + 195 arg1_tRNA + 15 argU_tRNA + 15 argW_tRNA + 75 argX_tRNA + 165 asn1_tRNA + 210 asp1_tRNA + 45 cysT_tRNA + 15 fmet_tRNA + 120 gln1_tRNA + 60 gln2_tRNA + 195 glu1_tRNA + 165 gly1_tRNA + 75 glyU_tRNA + 8040 H+ + 165 hisR_tRNA + 135 ile1_tRNA + 15 ile2_tRNA + 195 leu1_tRNA + 45 leu2_tRNA + 30 leuU_tRNA + 15 leuW_tRNA + 15 leuZ_tRNA + 165 lys1_tRNA + 75 met1_tRNA + 20175 mg2 + 135 phe1_tRNA + 8040 Phosphate + 105 pro1_tRNA + 60 pro2_tRNA + 15 proL_tRNA + 45 proM_tRNA + rib_70_elo2_b2318_15_cplx + 45 ser1_tRNA + 15 ser3_tRNA + 90 serV_tRNA + 105 thr1_tRNA + 30 thr2_tRNA + 60 thr3_tRNA + 15 thrU_tRNA + 75 trpT_tRNA + 180 tyr1_tRNA + 225 val1_tRNA + 105 val2_tRNA + 60 val3_tRNA | several | - | - | -
tl_elo_b2318_1_rib1 | 269 EF-G.GTP + 27 EF-Tu.GTP.ala1-tRNA + 4 EF-Tu.GTP.ala2-tRNA + 13 EF-Tu.GTP.arg1-tRNA + EF-Tu.GTP.argU-tRNA + EF-Tu.GTP.argW-tRNA + 5 EF-Tu.GTP.argX-tRNA + 11 EF-Tu.GTP.asn1-tRNA + 15 EF-Tu.GTP.asp1-tRNA + 3 EF-Tu.GTP.cysT-tRNA + 8 EF-Tu.GTP.gln1-tRNA + 4 EF-Tu.GTP.gln2-tRNA + 13 EF-Tu.GTP.glu1-tRNA + 11 EF-Tu.GTP.gly1-tRNA + 5 EF-Tu.GTP.glyU-tRNA + 11 EF-Tu.GTP.hisR-tRNA + 9 EF-Tu.GTP.ile1-tRNA + EF-Tu.GTP.ile2-tRNA + 13 EF-Tu.GTP.leu1-tRNA + 3 EF-Tu.GTP.leu2-tRNA + 2 EF-Tu.GTP.leuU-tRNA + EF-Tu.GTP.leuW-tRNA + EF-Tu.GTP.leuZ-tRNA + 11 EF-Tu.GTP.lys1-tRNA + 5 EF-Tu.GTP.met1-tRNA + 9 EF-Tu.GTP.phe1-tRNA + 7 EF-Tu.GTP.pro1-tRNA + 4 EF-Tu.GTP.pro2-tRNA + EF-Tu.GTP.proL-tRNA + 3 EF-Tu.GTP.proM-tRNA + 3 EF-Tu.GTP.ser1-tRNA + EF-Tu.GTP.ser3-tRNA + 6 EF-Tu.GTP.serV-tRNA + 7 EF-Tu.GTP.thr1-tRNA + 2 EF-Tu.GTP.thr2-tRNA + 4 EF-Tu.GTP.thr3-tRNA + EF-Tu.GTP.thrU-tRNA + 5 EF-Tu.GTP.trpT-tRNA + 12 EF-Tu.GTP.tyr1-tRNA + 15 EF-Tu.GTP.val1-tRNA + 7 EF-Tu.GTP.val2-tRNA + 4 EF-Tu.GTP.val3-tRNA + 1345 mg2 + rib_ini_b2318_1 → rib_70_elo1_b2318_1_cplx | several | - | - | -
tl_elo_b2318_1_rib2 | 268 H2O + rib_70_elo1_b2318_1_cplx → 268 EF-G.GDP + 268 EF-Tu.GDP + 27 ala1_tRNA + 4 ala2_tRNA + 13 arg1_tRNA + argU_tRNA + argW_tRNA + 5 argX_tRNA + 11 asn1_tRNA + 14 asp1_tRNA + 3 cysT_tRNA + fmet_tRNA + 8 gln1_tRNA + 4 gln2_tRNA + 13 glu1_tRNA + 11 gly1_tRNA + 5 glyU_tRNA + 536 H+ + 11 hisR_tRNA + 9 ile1_tRNA + ile2_tRNA + 13 leu1_tRNA + 3 leu2_tRNA + 2 leuU_tRNA + leuW_tRNA + leuZ_tRNA + 11 lys1_tRNA + 5 met1_tRNA + 1345 mg2 + 9 phe1_tRNA + 536 Phosphate + 7 pro1_tRNA + 4 pro2_tRNA + proL_tRNA + 3 proM_tRNA + rib_70_elo2_b2318_1_cplx + 3 ser1_tRNA + ser3_tRNA + 6 serV_tRNA + 7 thr1_tRNA + 2 thr2_tRNA + 4 thr3_tRNA + thrU_tRNA + 5 trpT_tRNA + 12 tyr1_tRNA + 15 val1_tRNA + 7 val2_tRNA + 4 val3_tRNA | several | - | - | -
tl_elo_b2318_7_rib1 | 1883 EF-G.GTP + 189 EF-Tu.GTP.ala1-tRNA + 28 EF-Tu.GTP.ala2-tRNA + 91 EF-Tu.GTP.arg1-tRNA + 7 EF-Tu.GTP.argU-tRNA + 7 EF-Tu.GTP.argW-tRNA + 35 EF-Tu.GTP.argX-tRNA + 77 EF-Tu.GTP.asn1-tRNA + 105 EF-Tu.GTP.asp1-tRNA + 21 EF-Tu.GTP.cysT-tRNA + 56 EF-Tu.GTP.gln1-tRNA + 28 EF-Tu.GTP.gln2-tRNA + 91 EF-Tu.GTP.glu1-tRNA + 77 EF-Tu.GTP.gly1-tRNA + 35 EF-Tu.GTP.glyU-tRNA + 77 EF-Tu.GTP.hisR-tRNA + 63 EF-Tu.GTP.ile1-tRNA + 7 EF-Tu.GTP.ile2-tRNA + 91 EF-Tu.GTP.leu1-tRNA + 21 EF-Tu.GTP.leu2-tRNA + 14 EF-Tu.GTP.leuU-tRNA + 7 EF-Tu.GTP.leuW-tRNA + 7 EF-Tu.GTP.leuZ-tRNA + 77 EF-Tu.GTP.lys1-tRNA + 35 EF-Tu.GTP.met1-tRNA + 63 EF-Tu.GTP.phe1-tRNA + 49 EF-Tu.GTP.pro1-tRNA + 28 EF-Tu.GTP.pro2-tRNA + 7 EF-Tu.GTP.proL-tRNA + 21 EF-Tu.GTP.proM-tRNA + 21 EF-Tu.GTP.ser1-tRNA + 7 EF-Tu.GTP.ser3-tRNA + 42 EF-Tu.GTP.serV-tRNA + 49 EF-Tu.GTP.thr1-tRNA + 14 EF-Tu.GTP.thr2-tRNA + 28 EF-Tu.GTP.thr3-tRNA + 7 EF-Tu.GTP.thrU-tRNA + 35 EF-Tu.GTP.trpT-tRNA + 84 EF-Tu.GTP.tyr1-tRNA + 105 EF-Tu.GTP.val1-tRNA + 49 EF-Tu.GTP.val2-tRNA + 28 EF-Tu.GTP.val3-tRNA + 9415 mg2 + rib_ini_b2318_7 → rib_70_elo1_b2318_7_cplx | several | - | - | -
tl_elo_b2318_7_rib2 | 1876 H2O + rib_70_elo1_b2318_7_cplx → 1876 EF-G.GDP + 1876 EF-Tu.GDP + 189 ala1_tRNA + 28 ala2_tRNA + 91 arg1_tRNA + 7 argU_tRNA + 7 argW_tRNA + 35 argX_tRNA + 77 asn1_tRNA + 98 asp1_tRNA + 21 cysT_tRNA + 7 fmet_tRNA + 56 gln1_tRNA + 28 gln2_tRNA + 91 glu1_tRNA + 77 gly1_tRNA + 35 glyU_tRNA + 3752 H+ + 77 hisR_tRNA + 63 ile1_tRNA + 7 ile2_tRNA + 91 leu1_tRNA + 21 leu2_tRNA + 14 leuU_tRNA + 7 leuW_tRNA + 7 leuZ_tRNA + 77 lys1_tRNA + 35 met1_tRNA + 9415 mg2 + 63 phe1_tRNA + 3752 Phosphate + 49 pro1_tRNA + 28 pro2_tRNA + 7 proL_tRNA + 21 proM_tRNA + rib_70_elo2_b2318_7_cplx + 21 ser1_tRNA + 7 ser3_tRNA + 42 serV_tRNA + 49 thr1_tRNA + 14 thr2_tRNA + 28 thr3_tRNA + 7 thrU_tRNA + 35 trpT_tRNA + 84 tyr1_tRNA + 105 val1_tRNA + 49 val2_tRNA + 28 val3_tRNA | several | - | - | -
tl_elo_b2319_19_rib1 | 6384 EF-G.GTP + 589 EF-Tu.GTP.ala1-tRNA + 190 EF-Tu.GTP.ala2-tRNA + 247 EF-Tu.GTP.arg1-tRNA + 38 EF-Tu.GTP.argX-tRNA + 228 EF-Tu.GTP.asn1-tRNA + 342 EF-Tu.GTP.asp1-tRNA + 38 EF-Tu.GTP.cysT-tRNA + 285 EF-Tu.GTP.gln1-tRNA + 57 EF-Tu.GTP.gln2-tRNA + 570 EF-Tu.GTP.glu1-tRNA + 418 EF-Tu.GTP.gly1-tRNA + 19 EF-Tu.GTP.glyT-tRNA + 76 EF-Tu.GTP.glyU-tRNA + 38 EF-Tu.GTP.hisR-tRNA + 285 EF-Tu.GTP.ile1-tRNA + 456 EF-Tu.GTP.leu1-tRNA + 38 EF-Tu.GTP.leu2-tRNA + 95 EF-Tu.GTP.leuU-tRNA + 76 EF-Tu.GTP.leuZ-tRNA + 171 EF-Tu.GTP.lys1-tRNA + 95 EF-Tu.GTP.met1-tRNA + 304 EF-Tu.GTP.phe1-tRNA + 209 EF-Tu.GTP.pro1-tRNA + 19 EF-Tu.GTP.proL-tRNA + 57 EF-Tu.GTP.proM-tRNA + 19 EF-Tu.GTP.ser1-tRNA + 57 EF-Tu.GTP.ser2-tRNA + 57 EF-Tu.GTP.ser3-tRNA + 57 EF-Tu.GTP.serT-tRNA + 209 EF-Tu.GTP.serV-tRNA + 95 EF-Tu.GTP.thr1-tRNA + 38 EF-Tu.GTP.thr2-tRNA + 57 EF-Tu.GTP.thr3-tRNA + 38 EF-Tu.GTP.thrU-tRNA + 76 EF-Tu.GTP.trpT-tRNA + 114 EF-Tu.GTP.tyr1-tRNA + 342 EF-Tu.GTP.val1-tRNA + 152 EF-Tu.GTP.val2-tRNA + 133 EF-Tu.GTP.val3-tRNA + 31920 mg2 + rib_ini_b2319_19 → rib_70_elo1_b2319_19_cplx | several | - | - | -
tl_elo_b2319_19_rib2 | 6365 H2O + rib_70_elo1_b2319_19_cplx → 6365 EF-G.GDP + 6365 EF-Tu.GDP + 589 ala1_tRNA + 190 ala2_tRNA + 247 arg1_tRNA + 38 argX_tRNA + 228 asn1_tRNA + 342 asp1_tRNA + 38 cysT_tRNA + 19 fmet_tRNA + 285 gln1_tRNA + 57 gln2_tRNA + 570 glu1_tRNA + 418 gly1_tRNA + 19 glyT_tRNA + 76 glyU_tRNA + 12730 H+ + 38 hisR_tRNA + 285 ile1_tRNA + 456 leu1_tRNA + 38 leu2_tRNA + 95 leuU_tRNA + 76 leuZ_tRNA + 171 lys1_tRNA + 95 met1_tRNA + 31920 mg2 + 304 phe1_tRNA + 12730 Phosphate + 209 pro1_tRNA + 19 proL_tRNA + 57 proM_tRNA + rib_70_elo2_b2319_19_cplx + 19 ser1_tRNA + 57 ser2_tRNA + 57 ser3_tRNA + 57 serT_tRNA + 209 serV_tRNA + 95 thr1_tRNA + 38 thr2_tRNA + 57 thr3_tRNA + 38 thrU_tRNA + 76 trpT_tRNA + 95 tyr1_tRNA + 342 val1_tRNA + 152 val2_tRNA + 133 val3_tRNA | several | - | - | -
tl_elo_b2319_1_rib1 | 336 EF-G.GTP + 31 EF-Tu.GTP.ala1-tRNA + 10 EF-Tu.GTP.ala2-tRNA + 13 EF-Tu.GTP.arg1-tRNA + 2 EF-Tu.GTP.argX-tRNA + 12 EF-Tu.GTP.asn1-tRNA + 18 EF-Tu.GTP.asp1-tRNA + 2 EF-Tu.GTP.cysT-tRNA + 15 EF-Tu.GTP.gln1-tRNA + 3 EF-Tu.GTP.gln2-tRNA + 30 EF-Tu.GTP.glu1-tRNA + 22 EF-Tu.GTP.gly1-tRNA + EF-Tu.GTP.glyT-tRNA + 4 EF-Tu.GTP.glyU-tRNA + 2 EF-Tu.GTP.hisR-tRNA + 15 EF-Tu.GTP.ile1-tRNA + 24 EF-Tu.GTP.leu1-tRNA + 2 EF-Tu.GTP.leu2-tRNA + 5 EF-Tu.GTP.leuU-tRNA + 4 EF-Tu.GTP.leuZ-tRNA + 9 EF-Tu.GTP.lys1-tRNA + 5 EF-Tu.GTP.met1-tRNA + 16 EF-Tu.GTP.phe1-tRNA + 11 EF-Tu.GTP.pro1-tRNA + EF-Tu.GTP.proL-tRNA + 3 EF-Tu.GTP.proM-tRNA + EF-Tu.GTP.ser1-tRNA + 3 EF-Tu.GTP.ser2-tRNA + 3 EF-Tu.GTP.ser3-tRNA + 3 EF-Tu.GTP.serT-tRNA + 11 EF-Tu.GTP.serV-tRNA + 5 EF-Tu.GTP.thr1-tRNA + 2 EF-Tu.GTP.thr2-tRNA + 3 EF-Tu.GTP.thr3-tRNA + 2 EF-Tu.GTP.thrU-tRNA + 4 EF-Tu.GTP.trpT-tRNA + 6 EF-Tu.GTP.tyr1-tRNA + 18 EF-Tu.GTP.val1-tRNA + 8 EF-Tu.GTP.val2-tRNA + 7 EF-Tu.GTP.val3-tRNA + 1680 mg2 + rib_ini_b2319_1 → rib_70_elo1_b2319_1_cplx | several | - | - | -
tl_elo_b2319_1_rib2 | 335 H2O + rib_70_elo1_b2319_1_cplx → 335 EF-G.GDP + 335 EF-Tu.GDP + 31 ala1_tRNA + 10 ala2_tRNA + 13 arg1_tRNA + 2 argX_tRNA + 12 asn1_tRNA + 18 asp1_tRNA + 2 cysT_tRNA + fmet_tRNA + 15 gln1_tRNA + 3 gln2_tRNA + 30 glu1_tRNA + 22 gly1_tRNA + glyT_tRNA + 4 glyU_tRNA + 670 H+ + 2 hisR_tRNA + 15 ile1_tRNA + 24 leu1_tRNA + 2 leu2_tRNA + 5 leuU_tRNA + 4 leuZ_tRNA + 9 lys1_tRNA + 5 met1_tRNA + 1680 mg2 + 16 phe1_tRNA + 670 Phosphate + 11 pro1_tRNA + proL_tRNA + 3 proM_tRNA + rib_70_elo2_b2319_1_cplx + ser1_tRNA + 3 ser2_tRNA + 3 ser3_tRNA + 3 serT_tRNA + 11 serV_tRNA + 5 thr1_tRNA + 2 thr2_tRNA + 3 thr3_tRNA + 2 thrU_tRNA + 4 trpT_tRNA + 5 tyr1_tRNA + 18 val1_tRNA + 8 val2_tRNA + 7 val3_tRNA | several | - | - | -
tl_elo_b2319_9_rib1 | 3024 EF-G.GTP + 279 EF-Tu.GTP.ala1-tRNA + 90 EF-Tu.GTP.ala2-tRNA + 117 EF-Tu.GTP.arg1-tRNA + 18 EF-Tu.GTP.argX-tRNA + 108 EF-Tu.GTP.asn1-tRNA + 162 EF-Tu.GTP.asp1-tRNA + 18 EF-Tu.GTP.cysT-tRNA + 135 EF-Tu.GTP.gln1-tRNA + 27 EF-Tu.GTP.gln2-tRNA + 270 EF-Tu.GTP.glu1-tRNA + 198 EF-Tu.GTP.gly1-tRNA + 9 EF-Tu.GTP.glyT-tRNA + 36 EF-Tu.GTP.glyU-tRNA + 18 EF-Tu.GTP.hisR-tRNA + 135 EF-Tu.GTP.ile1-tRNA + 216 EF-Tu.GTP.leu1-tRNA + 18 EF-Tu.GTP.leu2-tRNA + 45 EF-Tu.GTP.leuU-tRNA + 36 EF-Tu.GTP.leuZ-tRNA + 81 EF-Tu.GTP.lys1-tRNA + 45 EF-Tu.GTP.met1-tRNA + 144 EF-Tu.GTP.phe1-tRNA + 99 EF-Tu.GTP.pro1-tRNA + 9 EF-Tu.GTP.proL-tRNA + 27 EF-Tu.GTP.proM-tRNA + 9 EF-Tu.GTP.ser1-tRNA + 27 EF-Tu.GTP.ser2-tRNA + 27 EF-Tu.GTP.ser3-tRNA + 27 EF-Tu.GTP.serT-tRNA + 99 EF-Tu.GTP.serV-tRNA + 45 EF-Tu.GTP.thr1-tRNA + 18 EF-Tu.GTP.thr2-tRNA + 27 EF-Tu.GTP.thr3-tRNA + 18 EF-Tu.GTP.thrU-tRNA + 36 EF-Tu.GTP.trpT-tRNA + 54 EF-Tu.GTP.tyr1-tRNA + 162 EF-Tu.GTP.val1-tRNA + 72 EF-Tu.GTP.val2-tRNA + 63 EF-Tu.GTP.val3-tRNA + 15120 mg2 + rib_ini_b2319_9 → rib_70_elo1_b2319_9_cplx | several | - | - | -
tl_elo_b2319_9_rib2 | 3015 H2O + rib_70_elo1_b2319_9_cplx → 3015 EF-G.GDP + 3015 EF-Tu.GDP + 279 ala1_tRNA + 90 ala2_tRNA + 117 arg1_tRNA + 18 argX_tRNA + 108 asn1_tRNA + 162 asp1_tRNA + 18 cysT_tRNA + 9 fmet_tRNA + 135 gln1_tRNA + 27 gln2_tRNA + 270 glu1_tRNA + 198 gly1_tRNA + 9 glyT_tRNA + 36 glyU_tRNA + 6030 H+ + 18 hisR_tRNA + 135 ile1_tRNA + 216 leu1_tRNA + 18 leu2_tRNA + 45 leuU_tRNA + 36 leuZ_tRNA + 81 lys1_tRNA + 45 met1_tRNA + 15120 mg2 + 144 phe1_tRNA + 6030 Phosphate + 99 pro1_tRNA + 9 proL_tRNA + 27 proM_tRNA + rib_70_elo2_b2319_9_cplx + 9 ser1_tRNA + 27 ser2_tRNA + 27 ser3_tRNA + 27 serT_tRNA + 99 serV_tRNA + 45 thr1_tRNA + 18 thr2_tRNA + 27 thr3_tRNA + 18 thrU_tRNA + 36 trpT_tRNA + 45 tyr1_tRNA + 162 val1_tRNA + 72 val2_tRNA + 63 val3_tRNA | several | - | - | -
tl_elo_b2320_11_rib1 | 4147 EF-G.GTP + 319 EF-Tu.GTP.ala1-tRNA + 88 EF-Tu.GTP.ala2-tRNA + 264 EF-Tu.GTP.arg1-tRNA + 11 EF-Tu.GTP.argW-tRNA + 110 EF-Tu.GTP.asn1-tRNA + 297 EF-Tu.GTP.asp1-tRNA + 66 EF-Tu.GTP.cysT-tRNA + 55 EF-Tu.GTP.gln1-tRNA + 33 EF-Tu.GTP.gln2-tRNA + 242 EF-Tu.GTP.glu1-tRNA + 209 EF-Tu.GTP.gly1-tRNA + 55 EF-Tu.GTP.glyT-tRNA + 77 EF-Tu.GTP.glyU-tRNA + 110 EF-Tu.GTP.hisR-tRNA + 176 EF-Tu.GTP.ile1-tRNA + 11 EF-Tu.GTP.ile2-tRNA + 319 EF-Tu.GTP.leu1-tRNA + 77 EF-Tu.GTP.leu2-tRNA + 77 EF-Tu.GTP.leuU-tRNA + 11 EF-Tu.GTP.leuW-tRNA + 66 EF-Tu.GTP.leuZ-tRNA + 220 EF-Tu.GTP.lys1-tRNA + 33 EF-Tu.GTP.met1-tRNA + 143 EF-Tu.GTP.phe1-tRNA + 88 EF-Tu.GTP.pro1-tRNA + 44 EF-Tu.GTP.pro2-tRNA + 44 EF-Tu.GTP.proL-tRNA + 33 EF-Tu.GTP.proM-tRNA + 33 EF-Tu.GTP.ser1-tRNA + 22 EF-Tu.GTP.ser2-tRNA + 33 EF-Tu.GTP.ser3-tRNA + 33 EF-Tu.GTP.serT-tRNA + 55 EF-Tu.GTP.serV-tRNA + 55 EF-Tu.GTP.thr1-tRNA + 55 EF-Tu.GTP.thr2-tRNA + 88 EF-Tu.GTP.thr3-tRNA + 11 EF-Tu.GTP.thrU-tRNA + 33 EF-Tu.GTP.trpT-tRNA + 99 EF-Tu.GTP.tyr1-tRNA + 165 EF-Tu.GTP.val1-tRNA + 99 EF-Tu.GTP.val2-tRNA + 88 EF-Tu.GTP.val3-tRNA + 20735 mg2 + rib_ini_b2320_11 → rib_70_elo1_b2320_11_cplx | several | - | - | -
tl_elo_b2320_11_rib2 | 4136 H2O + rib_70_elo1_b2320_11_cplx → 4136 EF-G.GDP + 4136 EF-Tu.GDP + 319 ala1_tRNA + 88 ala2_tRNA + 253 arg1_tRNA + 11 argW_tRNA + 110 asn1_tRNA + 297 asp1_tRNA + 66 cysT_tRNA + 11 fmet_tRNA + 55 gln1_tRNA + 33 gln2_tRNA + 242 glu1_tRNA + 209 gly1_tRNA + 55 glyT_tRNA + 77 glyU_tRNA + 8272 H+ + 110 hisR_tRNA + 176 ile1_tRNA + 11 ile2_tRNA + 319 leu1_tRNA + 77 leu2_tRNA + 77 leuU_tRNA + 11 leuW_tRNA + 66 leuZ_tRNA + 220 lys1_tRNA + 33 met1_tRNA + 20735 mg2 + 143 phe1_tRNA + 8272 Phosphate + 88 pro1_tRNA + 44 pro2_tRNA + 44 proL_tRNA + 33 proM_tRNA + rib_70_elo2_b2320_11_cplx + 33 ser1_tRNA + 22 ser2_tRNA + 33 ser3_tRNA + 33 serT_tRNA + 55 serV_tRNA + 55 thr1_tRNA + 55 thr2_tRNA + 88 thr3_tRNA + 11 thrU_tRNA + 33 trpT_tRNA + 99 tyr1_tRNA + 165 val1_tRNA + 99 val2_tRNA + 88 val3_tRNA | several | - | - | -
tl_elo_b2320_1_rib1 | 377 EF-G.GTP + 29 EF-Tu.GTP.ala1-tRNA + 8 EF-Tu.GTP.ala2-tRNA + 24 EF-Tu.GTP.arg1-tRNA + EF-Tu.GTP.argW-tRNA + 10 EF-Tu.GTP.asn1-tRNA + 27 EF-Tu.GTP.asp1-tRNA + 6 EF-Tu.GTP.cysT-tRNA + 5 EF-Tu.GTP.gln1-tRNA + 3 EF-Tu.GTP.gln2-tRNA + 22 EF-Tu.GTP.glu1-tRNA + 19 EF-Tu.GTP.gly1-tRNA + 5 EF-Tu.GTP.glyT-tRNA + 7 EF-Tu.GTP.glyU-tRNA + 10 EF-Tu.GTP.hisR-tRNA + 16 EF-Tu.GTP.ile1-tRNA + EF-Tu.GTP.ile2-tRNA + 29 EF-Tu.GTP.leu1-tRNA + 7 EF-Tu.GTP.leu2-tRNA + 7 EF-Tu.GTP.leuU-tRNA + EF-Tu.GTP.leuW-tRNA + 6 EF-Tu.GTP.leuZ-tRNA + 20 EF-Tu.GTP.lys1-tRNA + 3 EF-Tu.GTP.met1-tRNA + 13 EF-Tu.GTP.phe1-tRNA + 8 EF-Tu.GTP.pro1-tRNA + 4 EF-Tu.GTP.pro2-tRNA + 4 EF-Tu.GTP.proL-tRNA + 3 EF-Tu.GTP.proM-tRNA + 3 EF-Tu.GTP.ser1-tRNA + 2 EF-Tu.GTP.ser2-tRNA + 3 EF-Tu.GTP.ser3-tRNA + 3 EF-Tu.GTP.serT-tRNA + 5 EF-Tu.GTP.serV-tRNA + 5 EF-Tu.GTP.thr1-tRNA + 5 EF-Tu.GTP.thr2-tRNA + 8 EF-Tu.GTP.thr3-tRNA + EF-Tu.GTP.thrU-tRNA + 3 EF-Tu.GTP.trpT-tRNA + 9 EF-Tu.GTP.tyr1-tRNA + 15 EF-Tu.GTP.val1-tRNA + 9 EF-Tu.GTP.val2-tRNA + 8 EF-Tu.GTP.val3-tRNA + 1885 mg2 + rib_ini_b2320_1 → rib_70_elo1_b2320_1_cplx | several | - | - | -
tl_elo_b2320_1_rib2 | 376 H2O + rib_70_elo1_b2320_1_cplx → 376 EF-G.GDP + 376 EF-Tu.GDP + 29 ala1_tRNA + 8 ala2_tRNA + 23 arg1_tRNA + argW_tRNA + 10 asn1_tRNA + 27 asp1_tRNA + 6 cysT_tRNA + fmet_tRNA + 5 gln1_tRNA + 3 gln2_tRNA + 22 glu1_tRNA + 19 gly1_tRNA + 5 glyT_tRNA + 7 glyU_tRNA + 752 H+ + 10 hisR_tRNA + 16 ile1_tRNA + ile2_tRNA + 29 leu1_tRNA + 7 leu2_tRNA + 7 leuU_tRNA + leuW_tRNA + 6 leuZ_tRNA + 20 lys1_tRNA + 3 met1_tRNA + 1885 mg2 + 13 phe1_tRNA + 752 Phosphate + 8 pro1_tRNA + 4 pro2_tRNA + 4 proL_tRNA + 3 proM_tRNA + rib_70_elo2_b2320_1_cplx + 3 ser1_tRNA + 2 ser2_tRNA + 3 ser3_tRNA + 3 serT_tRNA + 5 serV_tRNA + 5 thr1_tRNA + 5 thr2_tRNA + 8 thr3_tRNA + thrU_tRNA + 3 trpT_tRNA + 9 tyr1_tRNA + 15 val1_tRNA + 9 val2_tRNA + 8 val3_tRNA | several | - | - | -
tl_elo_b2320_22_rib1 | 8294 EF-G.GTP + 638 EF-Tu.GTP.ala1-tRNA + 176 EF-Tu.GTP.ala2-tRNA + 528 EF-Tu.GTP.arg1-tRNA + 22 EF-Tu.GTP.argW-tRNA + 220 EF-Tu.GTP.asn1-tRNA + 594 EF-Tu.GTP.asp1-tRNA + 132 EF-Tu.GTP.cysT-tRNA + 110 EF-Tu.GTP.gln1-tRNA + 66 EF-Tu.GTP.gln2-tRNA + 484 EF-Tu.GTP.glu1-tRNA + 418 EF-Tu.GTP.gly1-tRNA + 110 EF-Tu.GTP.glyT-tRNA + 154 EF-Tu.GTP.glyU-tRNA + 220 EF-Tu.GTP.hisR-tRNA + 352 EF-Tu.GTP.ile1-tRNA + 22 EF-Tu.GTP.ile2-tRNA + 638 EF-Tu.GTP.leu1-tRNA + 154 EF-Tu.GTP.leu2-tRNA + 154 EF-Tu.GTP.leuU-tRNA + 22 EF-Tu.GTP.leuW-tRNA + 132 EF-Tu.GTP.leuZ-tRNA + 440 EF-Tu.GTP.lys1-tRNA + 66 EF-Tu.GTP.met1-tRNA + 286 EF-Tu.GTP.phe1-tRNA + 176 EF-Tu.GTP.pro1-tRNA + 88 EF-Tu.GTP.pro2-tRNA + 88 EF-Tu.GTP.proL-tRNA + 66 EF-Tu.GTP.proM-tRNA + 66 EF-Tu.GTP.ser1-tRNA + 44 EF-Tu.GTP.ser2-tRNA + 66 EF-Tu.GTP.ser3-tRNA + 66 EF-Tu.GTP.serT-tRNA + 110 EF-Tu.GTP.serV-tRNA + 110 EF-Tu.GTP.thr1-tRNA + 110 EF-Tu.GTP.thr2-tRNA + 176 EF-Tu.GTP.thr3-tRNA + 22 EF-Tu.GTP.thrU-tRNA + 66 EF-Tu.GTP.trpT-tRNA + 198 EF-Tu.GTP.tyr1-tRNA + 330 EF-Tu.GTP.val1-tRNA + 198 EF-Tu.GTP.val2-tRNA + 176 EF-Tu.GTP.val3-tRNA + 41470 mg2 + rib_ini_b2320_22 → rib_70_elo1_b2320_22_cplx | several | - | - | -
tl_elo_b2320_22_rib2 | 8272 H2O + rib_70_elo1_b2320_22_cplx → 8272 EF-G.GDP + 8272 EF-Tu.GDP + 638 ala1_tRNA + 176 ala2_tRNA + 506 arg1_tRNA + 22 argW_tRNA + 220 asn1_tRNA + 594 asp1_tRNA + 132 cysT_tRNA + 22 fmet_tRNA + 110 gln1_tRNA + 66 gln2_tRNA + 484 glu1_tRNA + 418 gly1_tRNA + 110 glyT_tRNA + 154 glyU_tRNA + 16544 H+ + 220 hisR_tRNA + 352 ile1_tRNA + 22 ile2_tRNA + 638 leu1_tRNA + 154 leu2_tRNA + 154 leuU_tRNA + 22 leuW_tRNA + 132 leuZ_tRNA + 440 lys1_tRNA + 66 met1_tRNA + 41470 mg2 + 286 phe1_tRNA + 16544 Phosphate + 176 pro1_tRNA + 88 pro2_tRNA + 88 proL_tRNA + 66 proM_tRNA + rib_70_elo2_b2320_22_cplx + 66 ser1_tRNA + 44 ser2_tRNA + 66 ser3_tRNA + 66 serT_tRNA + 110 serV_tRNA + 110 thr1_tRNA + 110 thr2_tRNA + 176 thr3_tRNA + 22 thrU_tRNA + 66 trpT_tRNA + 198 tyr1_tRNA + 330 val1_tRNA + 198 val2_tRNA + 176 val3_tRNA | several | - | - | -
tl_elo_b2324_19_rib1 | 12673 EF-G.GTP + 1083 EF-Tu.GTP.ala1-tRNA + 285 EF-Tu.GTP.ala2-tRNA + 513 EF-Tu.GTP.arg1-tRNA + 19 EF-Tu.GTP.argW-tRNA + 133 EF-Tu.GTP.argX-tRNA + 513 EF-Tu.GTP.asn1-tRNA + 741 EF-Tu.GTP.asp1-tRNA + 285 EF-Tu.GTP.cysT-tRNA + 513 EF-Tu.GTP.gln1-tRNA + 399 EF-Tu.GTP.gln2-tRNA + 684 EF-Tu.GTP.glu1-tRNA + 665 EF-Tu.GTP.gly1-tRNA + 76 EF-Tu.GTP.glyT-tRNA + 133 EF-Tu.GTP.glyU-tRNA + 342 EF-Tu.GTP.hisR-tRNA + 285 EF-Tu.GTP.ile1-tRNA + 19 EF-Tu.GTP.ile2-tRNA + 494 EF-Tu.GTP.leu1-tRNA + 304 EF-Tu.GTP.leu2-tRNA + 209 EF-Tu.GTP.leuU-tRNA + 76 EF-Tu.GTP.leuW-tRNA + 380 EF-Tu.GTP.leuZ-tRNA + 399 EF-Tu.GTP.lys1-tRNA + 228 EF-Tu.GTP.met1-tRNA + 646 EF-Tu.GTP.phe1-tRNA + 361 EF-Tu.GTP.pro1-tRNA + 76 EF-Tu.GTP.pro2-tRNA + 152 EF-Tu.GTP.proL-tRNA + 114 EF-Tu.GTP.proM-tRNA + 114 EF-Tu.GTP.ser1-tRNA + 76 EF-Tu.GTP.ser2-tRNA + 95 EF-Tu.GTP.ser3-tRNA + 19 EF-Tu.GTP.serT-tRNA + 380 EF-Tu.GTP.serV-tRNA + 95 EF-Tu.GTP.thr1-tRNA + 57 EF-Tu.GTP.thr2-tRNA + 304 EF-Tu.GTP.thr3-tRNA + 133 EF-Tu.GTP.thrU-tRNA + 285 EF-Tu.GTP.trpT-tRNA + 323 EF-Tu.GTP.tyr1-tRNA + 361 EF-Tu.GTP.val1-tRNA + 95 EF-Tu.GTP.val2-tRNA + 209 EF-Tu.GTP.val3-tRNA + 63365 mg2 + rib_ini_b2324_19 → rib_70_elo1_b2324_19_cplx | several | - | - | -
tl_elo_b2324_19_rib2 | 12654 H2O + rib_70_elo1_b2324_19_cplx → 12654 EF-G.GDP + 12654 EF-Tu.GDP + 1083 ala1_tRNA + 285 ala2_tRNA + 513 arg1_tRNA + 19 argW_tRNA + 133 argX_tRNA + 513 asn1_tRNA + 741 asp1_tRNA + 285 cysT_tRNA + 19 fmet_tRNA + 513 gln1_tRNA + 399 gln2_tRNA + 684 glu1_tRNA + 665 gly1_tRNA + 76 glyT_tRNA + 114 glyU_tRNA + 25308 H+ + 342 hisR_tRNA + 285 ile1_tRNA + 19 ile2_tRNA + 494 leu1_tRNA + 304 leu2_tRNA + 209 leuU_tRNA + 76 leuW_tRNA + 380 leuZ_tRNA + 399 lys1_tRNA + 228 met1_tRNA + 63365 mg2 + 646 phe1_tRNA + 25308 Phosphate + 361 pro1_tRNA + 76 pro2_tRNA + 152 proL_tRNA + 114 proM_tRNA + rib_70_elo2_b2324_19_cplx + 114 ser1_tRNA + 76 ser2_tRNA + 95 ser3_tRNA + 19 serT_tRNA + 380 serV_tRNA + 95 thr1_tRNA + 57 thr2_tRNA + 304 thr3_tRNA + 133 thrU_tRNA + 285 trpT_tRNA + 323 tyr1_tRNA + 361 val1_tRNA + 95 val2_tRNA + 209 val3_tRNA | several | - | - | -
tl_elo_b2324_1_rib1 | 667 EF-G.GTP + 57 EF-Tu.GTP.ala1-tRNA + 15 EF-Tu.GTP.ala2-tRNA + 27 EF-Tu.GTP.arg1-tRNA + EF-Tu.GTP.argW-tRNA + 7 EF-Tu.GTP.argX-tRNA + 27 EF-Tu.GTP.asn1-tRNA + 39 EF-Tu.GTP.asp1-tRNA + 15 EF-Tu.GTP.cysT-tRNA + 27 EF-Tu.GTP.gln1-tRNA + 21 EF-Tu.GTP.gln2-tRNA + 36 EF-Tu.GTP.glu1-tRNA + 35 EF-Tu.GTP.gly1-tRNA + 4 EF-Tu.GTP.glyT-tRNA + 7 EF-Tu.GTP.glyU-tRNA + 18 EF-Tu.GTP.hisR-tRNA + 15 EF-Tu.GTP.ile1-tRNA + EF-Tu.GTP.ile2-tRNA + 26 EF-Tu.GTP.leu1-tRNA + 16 EF-Tu.GTP.leu2-tRNA + 11 EF-Tu.GTP.leuU-tRNA + 4 EF-Tu.GTP.leuW-tRNA + 20 EF-Tu.GTP.leuZ-tRNA + 21 EF-Tu.GTP.lys1-tRNA + 12 EF-Tu.GTP.met1-tRNA + 34 EF-Tu.GTP.phe1-tRNA + 19 EF-Tu.GTP.pro1-tRNA + 4 EF-Tu.GTP.pro2-tRNA + 8 EF-Tu.GTP.proL-tRNA + 6 EF-Tu.GTP.proM-tRNA + 6 EF-Tu.GTP.ser1-tRNA + 4 EF-Tu.GTP.ser2-tRNA + 5 EF-Tu.GTP.ser3-tRNA + EF-Tu.GTP.serT-tRNA + 20 EF-Tu.GTP.serV-tRNA + 5 EF-Tu.GTP.thr1-tRNA + 3 EF-Tu.GTP.thr2-tRNA + 16 EF-Tu.GTP.thr3-tRNA + 7 EF-Tu.GTP.thrU-tRNA + 15 EF-Tu.GTP.trpT-tRNA + 17 EF-Tu.GTP.tyr1-tRNA + 19 EF-Tu.GTP.val1-tRNA + 5 EF-Tu.GTP.val2-tRNA + 11 EF-Tu.GTP.val3-tRNA + 3335 mg2 + rib_ini_b2324_1 → rib_70_elo1_b2324_1_cplx | several | - | - | -
tl_elo_b2324_1_rib2 | 666 H2O + rib_70_elo1_b2324_1_cplx → 666 EF-G.GDP + 666 EF-Tu.GDP + 57 ala1_tRNA + 15 ala2_tRNA + 27 arg1_tRNA + argW_tRNA + 7 argX_tRNA + 27 asn1_tRNA + 39 asp1_tRNA + 15 cysT_tRNA + fmet_tRNA + 27 gln1_tRNA + 21 gln2_tRNA + 36 glu1_tRNA + 35 gly1_tRNA + 4 glyT_tRNA + 6 glyU_tRNA + 1332 H+ + 18 hisR_tRNA + 15 ile1_tRNA + ile2_tRNA + 26 leu1_tRNA + 16 leu2_tRNA + 11 leuU_tRNA + 4 leuW_tRNA + 20 leuZ_tRNA + 21 lys1_tRNA + 12 met1_tRNA + 3335 mg2 + 34 phe1_tRNA + 1332 Phosphate + 19 pro1_tRNA + 4 pro2_tRNA + 8 proL_tRNA + 6 proM_tRNA + rib_70_elo2_b2324_1_cplx + 6 ser1_tRNA + 4 ser2_tRNA + 5 ser3_tRNA + serT_tRNA + 20 serV_tRNA + 5 thr1_tRNA + 3 thr2_tRNA + 16 thr3_tRNA + 7 thrU_tRNA + 15 trpT_tRNA + 17 tyr1_tRNA + 19 val1_tRNA + 5 val2_tRNA + 11 val3_tRNA | several | - | - | -
tl_elo_b2324_39_rib1 | 26013 EF-G.GTP + 2223 EF-Tu.GTP.ala1-tRNA + 585 EF-Tu.GTP.ala2-tRNA + 1053 EF-Tu.GTP.arg1-tRNA + 39 EF-Tu.GTP.argW-tRNA + 273 EF-Tu.GTP.argX-tRNA + 1053 EF-Tu.GTP.asn1-tRNA + 1521 EF-Tu.GTP.asp1-tRNA + 585 EF-Tu.GTP.cysT-tRNA + 1053 EF-Tu.GTP.gln1-tRNA + 819 EF-Tu.GTP.gln2-tRNA + 1404 EF-Tu.GTP.glu1-tRNA + 1365 EF-Tu.GTP.gly1-tRNA + 156 EF-Tu.GTP.glyT-tRNA + 273 EF-Tu.GTP.glyU-tRNA + 702 EF-Tu.GTP.hisR-tRNA + 585 EF-Tu.GTP.ile1-tRNA + 39 EF-Tu.GTP.ile2-tRNA + 1014 EF-Tu.GTP.leu1-tRNA + 624 EF-Tu.GTP.leu2-tRNA + 429 EF-Tu.GTP.leuU-tRNA + 156 EF-Tu.GTP.leuW-tRNA + 780 EF-Tu.GTP.leuZ-tRNA + 819 EF-Tu.GTP.lys1-tRNA + 468 EF-Tu.GTP.met1-tRNA + 1326 EF-Tu.GTP.phe1-tRNA + 741 EF-Tu.GTP.pro1-tRNA + 156 EF-Tu.GTP.pro2-tRNA + 312 EF-Tu.GTP.proL-tRNA + 234 EF-Tu.GTP.proM-tRNA + 234 EF-Tu.GTP.ser1-tRNA + 156 EF-Tu.GTP.ser2-tRNA + 195 EF-Tu.GTP.ser3-tRNA + 39 EF-Tu.GTP.serT-tRNA + 780 EF-Tu.GTP.serV-tRNA + 195 EF-Tu.GTP.thr1-tRNA + 117 EF-Tu.GTP.thr2-tRNA + 624 EF-Tu.GTP.thr3-tRNA + 273 EF-Tu.GTP.thrU-tRNA + 585 EF-Tu.GTP.trpT-tRNA + 663 EF-Tu.GTP.tyr1-tRNA + 741 EF-Tu.GTP.val1-tRNA + 195 EF-Tu.GTP.val2-tRNA + 429 EF-Tu.GTP.val3-tRNA + 130065 mg2 + rib_ini_b2324_39 → rib_70_elo1_b2324_39_cplx | several | - | - | -
tl_elo_b2324_39_rib2 | 25974 H2O + rib_70_elo1_b2324_39_cplx → 25974 EF-G.GDP + 25974 EF-Tu.GDP + 2223 ala1_tRNA + 585 ala2_tRNA + 1053 arg1_tRNA + 39 argW_tRNA + 273 argX_tRNA + 1053 asn1_tRNA + 1521 asp1_tRNA + 585 cysT_tRNA + 39 fmet_tRNA + 1053 gln1_tRNA + 819 gln2_tRNA + 1404 glu1_tRNA + 1365 gly1_tRNA + 156 glyT_tRNA + 234 glyU_tRNA + 51948 H+ + 702 hisR_tRNA + 585 ile1_tRNA + 39 ile2_tRNA + 1014 leu1_tRNA + 624 leu2_tRNA + 429 leuU_tRNA + 156 leuW_tRNA + 780 leuZ_tRNA + 819 lys1_tRNA + 468 met1_tRNA + 130065 mg2 + 1326 phe1_tRNA + 51948 Phosphate + 741 pro1_tRNA + 156 pro2_tRNA + 312 proL_tRNA + 234 proM_tRNA + rib_70_elo2_b2324_39_cplx + 234 ser1_tRNA + 156 ser2_tRNA + 195 ser3_tRNA + 39 serT_tRNA + 780 serV_tRNA + 195 thr1_tRNA + 117 thr2_tRNA + 624 thr3_tRNA + 273 thrU_tRNA + 585 trpT_tRNA + 663 tyr1_tRNA + 741 val1_tRNA + 195 val2_tRNA + 429 val3_tRNA | several | - | - | -
tl_elo_b2325_1_rib1 | 91 EF-G.GTP + 8 EF-Tu.GTP.ala1-tRNA + 4 EF-Tu.GTP.ala2-tRNA + 3 EF-Tu.GTP.arg1-tRNA + EF-Tu.GTP.asn1-tRNA + 8 EF-Tu.GTP.asp1-tRNA + 7 EF-Tu.GTP.gln1-tRNA + 8 EF-Tu.GTP.glu1-tRNA + 5 EF-Tu.GTP.gly1-tRNA + EF-Tu.GTP.glyU-tRNA + 4 EF-Tu.GTP.hisR-tRNA + 5 EF-Tu.GTP.ile1-tRNA + 6 EF-Tu.GTP.leu1-tRNA + 3 EF-Tu.GTP.leu2-tRNA + 2 EF-Tu.GTP.leuZ-tRNA + EF-Tu.GTP.lys1-tRNA + 2 EF-Tu.GTP.met1-tRNA + 3 EF-Tu.GTP.phe1-tRNA + EF-Tu.GTP.pro1-tRNA + EF-Tu.GTP.ser1-tRNA + EF-Tu.GTP.ser3-tRNA + 2 EF-Tu.GTP.serT-tRNA + 5 EF-Tu.GTP.serV-tRNA + 2 EF-Tu.GTP.thr1-tRNA + EF-Tu.GTP.thr3-tRNA + EF-Tu.GTP.thrU-tRNA + EF-Tu.GTP.trpT-tRNA + EF-Tu.GTP.tyr1-tRNA + 2 EF-Tu.GTP.val1-tRNA + 2 EF-Tu.GTP.val3-tRNA + 455 mg2 + rib_ini_b2325_1 → rib_70_elo1_b2325_1_cplx | several | - | - | -
tl_elo_b2325_1_rib2 | 90 H2O + rib_70_elo1_b2325_1_cplx → 90 EF-G.GDP + 90 EF-Tu.GDP + 8 ala1_tRNA + 4 ala2_tRNA + 3 arg1_tRNA + asn1_tRNA + 8 asp1_tRNA + fmet_tRNA + 6 gln1_tRNA + 8 glu1_tRNA + 5 gly1_tRNA + glyU_tRNA + 180 H+ + 4 hisR_tRNA + 5 ile1_tRNA + 6 leu1_tRNA + 3 leu2_tRNA + 2 leuZ_tRNA + lys1_tRNA + 2 met1_tRNA + 455 mg2 + 3 phe1_tRNA + 180 Phosphate + pro1_tRNA + rib_70_elo2_b2325_1_cplx + ser1_tRNA + ser3_tRNA + 2 serT_tRNA + 5 serV_tRNA + 2 thr1_tRNA + thr3_tRNA + thrU_tRNA + trpT_tRNA + tyr1_tRNA + 2 val1_tRNA + 2 val3_tRNA | several | - | - | -
tl_elo_b2325_2_rib1 | 182 EF-G.GTP + 16 EF-Tu.GTP.ala1-tRNA + 8 EF-Tu.GTP.ala2-tRNA + 6 EF-Tu.GTP.arg1-tRNA + 2 EF-Tu.GTP.asn1-tRNA + 16 EF-Tu.GTP.asp1-tRNA + 14 EF-Tu.GTP.gln1-tRNA + 16 EF-Tu.GTP.glu1-tRNA + 10 EF-Tu.GTP.gly1-tRNA + 2 EF-Tu.GTP.glyU-tRNA + 8 EF-Tu.GTP.hisR-tRNA + 10 EF-Tu.GTP.ile1-tRNA + 12 EF-Tu.GTP.leu1-tRNA + 6 EF-Tu.GTP.leu2-tRNA + 4 EF-Tu.GTP.leuZ-tRNA + 2 EF-Tu.GTP.lys1-tRNA + 4 EF-Tu.GTP.met1-tRNA + 6 EF-Tu.GTP.phe1-tRNA + 2 EF-Tu.GTP.pro1-tRNA + 2 EF-Tu.GTP.ser1-tRNA + 2 EF-Tu.GTP.ser3-tRNA + 4 EF-Tu.GTP.serT-tRNA + 10 EF-Tu.GTP.serV-tRNA + 4 EF-Tu.GTP.thr1-tRNA + 2 EF-Tu.GTP.thr3-tRNA + 2 EF-Tu.GTP.thrU-tRNA + 2 EF-Tu.GTP.trpT-tRNA + 2 EF-Tu.GTP.tyr1-tRNA + 4 EF-Tu.GTP.val1-tRNA + 4 EF-Tu.GTP.val3-tRNA + 910 mg2 + rib_ini_b2325_2 → rib_70_elo1_b2325_2_cplx | several | - | - | -
tl_elo_b2325_2_rib2 | 180 H2O + rib_70_elo1_b2325_2_cplx → 180 EF-G.GDP + 180 EF-Tu.GDP + 16 ala1_tRNA + 8 ala2_tRNA + 6 arg1_tRNA + 2 asn1_tRNA + 16 asp1_tRNA + 2 fmet_tRNA + 12 gln1_tRNA + 16 glu1_tRNA + 10 gly1_tRNA + 2 glyU_tRNA + 360 H+ + 8 hisR_tRNA + 10 ile1_tRNA + 12 leu1_tRNA + 6 leu2_tRNA + 4 leuZ_tRNA + 2 lys1_tRNA + 4 met1_tRNA + 910 mg2 + 6 phe1_tRNA + 360 Phosphate + 2 pro1_tRNA + rib_70_elo2_b2325_2_cplx + 2 ser1_tRNA + 2 ser3_tRNA + 4 serT_tRNA + 10 serV_tRNA + 4 thr1_tRNA + 2 thr3_tRNA + 2 thrU_tRNA + 2 trpT_tRNA + 2 tyr1_tRNA + 4 val1_tRNA + 4 val3_tRNA | several | - | - | -
tl_elo_b2325_5_rib1 | 455 EF-G.GTP + 40 EF-Tu.GTP.ala1-tRNA + 20 EF-Tu.GTP.ala2-tRNA + 15 EF-Tu.GTP.arg1-tRNA + 5 EF-Tu.GTP.asn1-tRNA + 40 EF-Tu.GTP.asp1-tRNA + 35 EF-Tu.GTP.gln1-tRNA + 40 EF-Tu.GTP.glu1-tRNA + 25 EF-Tu.GTP.gly1-tRNA + 5 EF-Tu.GTP.glyU-tRNA + 20 EF-Tu.GTP.hisR-tRNA + 25 EF-Tu.GTP.ile1-tRNA + 30 EF-Tu.GTP.leu1-tRNA + 15 EF-Tu.GTP.leu2-tRNA + 10 EF-Tu.GTP.leuZ-tRNA + 5 EF-Tu.GTP.lys1-tRNA + 10 EF-Tu.GTP.met1-tRNA + 15 EF-Tu.GTP.phe1-tRNA + 5 EF-Tu.GTP.pro1-tRNA + 5 EF-Tu.GTP.ser1-tRNA + 5 EF-Tu.GTP.ser3-tRNA + 10 EF-Tu.GTP.serT-tRNA + 25 EF-Tu.GTP.serV-tRNA + 10 EF-Tu.GTP.thr1-tRNA + 5 EF-Tu.GTP.thr3-tRNA + 5 EF-Tu.GTP.thrU-tRNA + 5 EF-Tu.GTP.trpT-tRNA + 5 EF-Tu.GTP.tyr1-tRNA + 10 EF-Tu.GTP.val1-tRNA + 10 EF-Tu.GTP.val3-tRNA + 2275 mg2 + rib_ini_b2325_5 → rib_70_elo1_b2325_5_cplx | several | - | - | -
tl_elo_b2325_5_rib2 | 450 H2O + rib_70_elo1_b2325_5_cplx → 450 EF-G.GDP + 450 EF-Tu.GDP + 40 ala1_tRNA + 20 ala2_tRNA + 15 arg1_tRNA + 5 asn1_tRNA + 40 asp1_tRNA + 5 fmet_tRNA + 30 gln1_tRNA + 40 glu1_tRNA + 25 gly1_tRNA + 5 glyU_tRNA + 900 H+ + 20 hisR_tRNA + 25 ile1_tRNA + 30 leu1_tRNA + 15 leu2_tRNA + 10 leuZ_tRNA + 5 lys1_tRNA + 10 met1_tRNA + 2275 mg2 + 15 phe1_tRNA + 900 Phosphate + 5 pro1_tRNA + rib_70_elo2_b2325_5_cplx + 5 ser1_tRNA + 5 ser3_tRNA + 10 serT_tRNA + 25 serV_tRNA + 10 thr1_tRNA + 5 thr3_tRNA + 5 thrU_tRNA + 5 trpT_tRNA + 5 tyr1_tRNA + 10 val1_tRNA + 10 val3_tRNA | several | - | - | -
tl_elo_b2326_10_rib1 | 1810 EF-G.GTP + 130 EF-Tu.GTP.ala1-tRNA + 40 EF-Tu.GTP.ala2-tRNA + 90 EF-Tu.GTP.arg1-tRNA + 10 EF-Tu.GTP.argX-tRNA + 90 EF-Tu.GTP.asn1-tRNA + 140 EF-Tu.GTP.asp1-tRNA + 50 EF-Tu.GTP.cysT-tRNA + 50 EF-Tu.GTP.gln1-tRNA + 40 EF-Tu.GTP.gln2-tRNA + 140 EF-Tu.GTP.glu1-tRNA + 40 EF-Tu.GTP.gly1-tRNA + 20 EF-Tu.GTP.glyT-tRNA + 20 EF-Tu.GTP.glyU-tRNA + 70 EF-Tu.GTP.hisR-tRNA + 100 EF-Tu.GTP.ile1-tRNA + 40 EF-Tu.GTP.leu1-tRNA + 20 EF-Tu.GTP.leu2-tRNA + 40 EF-Tu.GTP.leuU-tRNA + 10 EF-Tu.GTP.leuW-tRNA + 40 EF-Tu.GTP.lys1-tRNA + 10 EF-Tu.GTP.met1-tRNA + 130 EF-Tu.GTP.phe1-tRNA + 110 EF-Tu.GTP.pro1-tRNA + 10 EF-Tu.GTP.pro2-tRNA + 10 EF-Tu.GTP.ser3-tRNA + 50 EF-Tu.GTP.serV-tRNA + 10 EF-Tu.GTP.thr1-tRNA + 30 EF-Tu.GTP.thr3-tRNA + 20 EF-Tu.GTP.thrU-tRNA + 40 EF-Tu.GTP.trpT-tRNA + 100 EF-Tu.GTP.tyr1-tRNA + 70 EF-Tu.GTP.val1-tRNA + 20 EF-Tu.GTP.val2-tRNA + 20 EF-Tu.GTP.val3-tRNA + 9050 mg2 + rib_ini_b2326_10 → rib_70_elo1_b2326_10_cplx | several | - | - | -
tl_elo_b2326_10_rib2 | 1800 H2O + rib_70_elo1_b2326_10_cplx → 1800 EF-G.GDP + 1800 EF-Tu.GDP + 130 ala1_tRNA + 40 ala2_tRNA + 90 arg1_tRNA + 10 argX_tRNA + 80 asn1_tRNA + 140 asp1_tRNA + 50 cysT_tRNA + 10 fmet_tRNA + 50 gln1_tRNA + 40 gln2_tRNA + 140 glu1_tRNA + 40 gly1_tRNA + 20 glyT_tRNA + 20 glyU_tRNA + 3600 H+ + 70 hisR_tRNA + 100 ile1_tRNA + 40 leu1_tRNA + 20 leu2_tRNA + 40 leuU_tRNA + 10 leuW_tRNA + 40 lys1_tRNA + 10 met1_tRNA + 9050 mg2 + 130 phe1_tRNA + 3600 Phosphate + 110 pro1_tRNA + 10 pro2_tRNA + rib_70_elo2_b2326_10_cplx + 10 ser3_tRNA + 50 serV_tRNA + 10 thr1_tRNA + 30 thr3_tRNA + 20 thrU_tRNA + 40 trpT_tRNA + 100 tyr1_tRNA + 70 val1_tRNA + 20 val2_tRNA + 20 val3_tRNA | several | - | - | -